Arginine and proline metabolism in an organism or community that the file does not name
Subsystem of S74_minglc_871_04-11-2021 (andreas-wagner-uzh/community-assembly-2022), a genome-scale metabolic model of an organism or community that the file does not name. It holds 16 reactions.
The model file names no subsystems; reactions are grouped by the subsystem or pathway that their identifiers have in BiGG, VMH, KEGG or MetaCyc, so a group may be only a fragment of its pathway.

reaction | equation | compartment | EC | gene rule | PMID
L-erythro-4-Hydroxyglutamate:2-oxoglutarate aminotransferase | 2-Oxoglutarate + (2S,4R)-2-amino-4-hydroxypentanedioate => L-Glutamate + (2R)-2-hydroxy-4-oxopentanedioate | cytosol | - | - | -
L-Glutamate 5-semialdehyde:NAD+ oxidoreductase | H2O + NAD + glu5sa <=> NADH + L-Glutamate + H+ | cytosol | - | - | -
L-Ornithine:2-oxo-acid aminotransferase | 2-Oxoglutarate + Ornithine <=> L-Glutamate + glu5sa | cytosol | - | - | -
rxn02326 | H2O + 1-Pyrroline-2-carboxylate => 2-Oxo-5-aminovalerate | cytosol | - | - | -
Acetyl-CoA:alkane-alpha,omega-diamine N-acetyltransferase | Acetyl-CoA + Putrescine => CoA + N-Acetylputrescine | cytosol | - | - | -
trans-4-Hydroxy-L-proline 2-epimerase | trans-4-Hydroxy-L-proline <=> cis-4-Hydroxy-D-proline | cytosol | - | - | -
4-Guanidinobutanal:NAD+ 1-oxidoreductase | H2O + NAD + 4-Guanidinobutanal => NADH + H+ + 4-Guanidinobutanoate | cytosol | - | - | -
N-(omega)-Hydroxyarginine,NADPH:oxygen oxidoreductase(nitric-oxide-forming) | NADPH + 2 O2 + H+ + 2 N-(omega)-Hydroxyarginine => 2 H2O + NADP + 2 citr-L + 2 no | cytosol | - | - | -
L-Arginine iminohydrolase | H2O + L-Arginine <=> NH3 + citr-L | cytosol | - | - | -
N4-Acetylaminobutanal:NAD+ oxidoreductase | H2O + NAD + N4-Acetylaminobutanal => NADH + H+ + 4-Acetamidobutanoate | cytosol | - | - | -
4-acetamidobutyrate deacetylase | H2O + 4-Acetamidobutanoate => Acetate + 4abut | cytosol | - | - | -
alpha-Aminobutyryl histidine hydrolase | L-Histidine + 4abut => H2O + Homocarnosine | cytosol | - | - | -
N2-Acetyl-L-ornithine amidohydrolase | H2O + acorn => Acetate + Ornithine | cytosol | - | - | -
Carbamoyl-phosphate:L-ornithine carbamoyltransferase | Ornithine + cbp => Phosphate + citr-L | cytosol | - | - | -
L-Ornithine ammonia-lyase(cyclizing) | Ornithine <=> NH3 + L-Proline | cytosol | - | - | -
L-1-Pyrroline-3-hydroxy-5-carboxylate spontaneous conversion to L-4-Hydroxyglutamate semialdehyde, mitochondrial | H2O + 3-Hydroxy-L-1-pyrroline-5-carboxylate <=> L-4-Hydroxyglutamatesemialdehyde | cytosol | - | - | -